A KEGG organism pathway
Organism: Escherichia coli O18:K1:H7 IHE3034 (ExPEC) (Prokaryotes > Bacteria > Enterobacteria > Escherichia) (part 7 of 10)
Derived from the reference map by orthology, which does not show that the pathway is active here.

[Further reactions]
* 3-Oxopropanoate <=> beta-Alanine. beta-Alanine + 2-Oxoglutarate <=> 3-Oxopropanoate + L-Glutamate (R00908, EC 2.6.1.19). Catalysed by 4-aminobutyrate aminotransferase / (S)-3-amino-2-methylpropionate transaminase / 5-aminovalerate transaminase: gabT.
* Propanoyl-CoA <=> Propanoyl phosphate. Propanoyl-CoA + Orthophosphate <=> Propanoyl phosphate + CoA (R00921, EC 2.3.1.8). Catalysed by phosphate acetyltransferase: pta.
* Propanoyl-CoA <=> 2-Methylacetoacetyl-CoA. Propanoyl-CoA + Acetyl-CoA <=> CoA + 2-Methylacetoacetyl-CoA (R00927, EC 2.3.1.16). Catalysed by acetyl-CoA acyltransferase: fadI, fadA.
* 2,5-Dichloro-4-oxohex-2-enedioate <=> 2,5-Dichloro-carboxymethylenebut-2-en-4-olide. 2,5-Dichloro-carboxymethylenebut-2-en-4-olide + H2O <=> 2,5-Dichloro-4-oxohex-2-enedioate (R06835, EC 3.1.1.45). Catalysed by carboxymethylenebutenolidase: ECOK1_3418, ECOK1_4295.
* Fumarate <=> L-Aspartate. L-Aspartate <=> Fumarate + Ammonia (R00490, EC 4.3.1.1). Catalysed by aspartate ammonia-lyase: aspA (ECOK1_4651).
* L-Glutamate <=> L-Glutamine. L-Glutamine + H2O <=> L-Glutamate + Ammonia (R00256, EC 3.5.1.2, 6.3.5.5). Catalysed by glutaminase: ECOK1_0469, glsA (ECOK1_1671); carbamoyl-phosphate synthase large subunit: carB; carbamoyl-phosphate synthase small subunit: carA.
* 2-Oxoglutaramate <=> 2-Oxoglutarate. 2-Oxoglutaramate + H2O <=> 2-Oxoglutarate + Ammonia (R00269, EC 3.5.1.3). Catalysed by omega-amidase: ECOK1_0242.
* L-Glutamate <=> D-Glutamate (R00260, EC 5.1.1.3). Catalysed by glutamate racemase: murI (ECOK1_4443).
* 2-Oxoglutarate <=> L-Glutamate. 2 L-Glutamate + NADP+ <=> L-Glutamine + 2-Oxoglutarate + NADPH + H+ (R00114, EC 1.4.1.13). Catalysed by glutamate synthase (NADPH) large chain: gltB; glutamate synthase (NADPH) small chain: gltD.
* L-Glutamate <=> (S)-1-Pyrroline-5-carboxylate. (S)-1-Pyrroline-5-carboxylate + NAD+ + 2 H2O <=> L-Glutamate + NADH + H+ (R00707, EC 1.2.1.88). Catalysed by RHH-type transcriptional regulator, proline utilization regulon repressor / proline dehydrogenase / delta 1-pyrroline-5-carboxylate dehydrogenase: putA.
* Glyoxylate <=> 2-Hydroxy-3-oxopropanoate. 2 Glyoxylate <=> 2-Hydroxy-3-oxopropanoate + CO2 (R00013, EC 4.1.1.47). Catalysed by tartronate-semialdehyde synthase: gcl (ECOK1_0490).
* 2-Hydroxy-3-oxopropanoate <=> 2-Dehydro-3-deoxy-D-glucarate. 2-Hydroxy-3-oxopropanoate + Pyruvate <=> 2-Dehydro-3-deoxy-D-glucarate (R03277, EC 4.1.2.20). Catalysed by 2-dehydro-3-deoxyglucarate aldolase: garL (ECOK1_3549).
* Glyoxylate <=> Glycolate. Glycolate + NADP+ <=> Glyoxylate + NADPH + H+ (R00465, EC 1.1.1.79). Catalysed by glyoxylate/hydroxypyruvate/2-ketogluconate reductase: tkrA; glyoxylate/hydroxypyruvate reductase: ECOK1_1138.
* (4R)-4-Hydroxy-2-oxoglutarate <=> L-erythro-4-Hydroxyglutamate. L-erythro-4-Hydroxyglutamate + 2-Oxoglutarate <=> (4R)-4-Hydroxy-2-oxoglutarate + L-Glutamate (R05052, EC 2.6.1.1). Catalysed by aspartate aminotransferase: aspC.
* L-erythro-4-Hydroxyglutamate <=> L-1-Pyrroline-3-hydroxy-5-carboxylate. L-1-Pyrroline-3-hydroxy-5-carboxylate + NAD+ + 2 H2O <=> L-erythro-4-Hydroxyglutamate + NADH + H+ (R04444, EC 1.2.1.88). Catalysed by RHH-type transcriptional regulator, proline utilization regulon repressor / proline dehydrogenase / delta 1-pyrroline-5-carboxylate dehydrogenase: putA.
* L-erythro-4-Hydroxyglutamate <=> L-1-Pyrroline-3-hydroxy-5-carboxylate. L-1-Pyrroline-3-hydroxy-5-carboxylate + NADP+ + 2 H2O <=> L-erythro-4-Hydroxyglutamate + NADPH + H+ (R04445, EC 1.2.1.88). Catalysed by RHH-type transcriptional regulator, proline utilization regulon repressor / proline dehydrogenase / delta 1-pyrroline-5-carboxylate dehydrogenase: putA.
* L-erythro-4-Hydroxyglutamate <=> L-4-Hydroxyglutamate semialdehyde. L-erythro-4-Hydroxyglutamate + NADH + H+ <=> L-4-Hydroxyglutamate semialdehyde + NAD+ + H2O (R05051, EC 1.2.1.88). Catalysed by RHH-type transcriptional regulator, proline utilization regulon repressor / proline dehydrogenase / delta 1-pyrroline-5-carboxylate dehydrogenase: putA.
* Glyoxylate <=> Glycolate. Glycolate + Acceptor <=> Glyoxylate + Reduced acceptor (R00476, EC 1.1.99.14). Catalysed by glycolate dehydrogenase FAD-linked subunit: glcD; glycolate dehydrogenase FAD-binding subunit: glcE; glycolate dehydrogenase iron-sulfur subunit: glcF.
* Glycolaldehyde <=> Glycolate. Glycolaldehyde + NAD+ + H2O <=> Glycolate + NADH + H+ (R01333, EC 1.2.1.21). Catalysed by lactaldehyde dehydrogenase / glycolaldehyde dehydrogenase: aldA (ECOK1_1581).
* Pyridoxine <=> Pyridoxine phosphate. ATP + Pyridoxine <=> ADP + Pyridoxine phosphate (R01909, EC 2.7.1.35). Catalysed by pyridoxine kinase: pdxY (ECOK1_1754), pdxK (ECOK1_2735).
* Hydroxypyruvate <=> 2-Hydroxy-3-oxopropanoate (R01394, EC 5.3.1.22). Catalysed by hydroxypyruvate isomerase: hyi (ECOK1_0491).
* Glycine <=> L-2-Amino-3-oxobutanoic acid. Acetyl-CoA + Glycine <=> CoA + L-2-Amino-3-oxobutanoic acid (R00371, EC 2.3.1.29). Catalysed by glycine C-acetyltransferase: kbl (ECOK1_4061).
* Glycine <=> L-Threonine. L-Threonine <=> Glycine + Acetaldehyde (R00751, EC 4.1.2.48). Catalysed by threonine aldolase: ltaE (ECOK1_0872).
* L-Threonine <=> L-2-Amino-3-oxobutanoic acid. L-Threonine + NAD+ <=> L-2-Amino-3-oxobutanoic acid + NADH + H+ (R01465, EC 1.1.1.103). Catalysed by threonine 3-dehydrogenase: tdh (ECOK1_4060).
* Ammonia <=> Hydroxylamine. Ammonia + NAD+ + H2O <=> Hydroxylamine + NADH + H+ (R00143, EC 1.7.99.1). Catalysed by hydroxylamine reductase: hcp (ECOK1_0875).
* Ammonia <=> Carbamoyl phosphate. ATP + Ammonia + HCO3- <=> ADP + Carbamoyl phosphate + H2O (R00150, EC 2.7.2.2). Catalysed by carbamate kinase: ECOK1_0316, arcC (ECOK1_0503), arcC (ECOK1_3260), ECOK1_4289, arcC (ECOK1_4767).
* Carbamoyl phosphate + Oxamate <=> Oxalureate. Carbamoyl phosphate + Oxamate <=> Orthophosphate + Oxalureate (R02937, EC 2.1.3.5). Catalysed by oxamate carbamoyltransferase subunit AllF: ECOK1_0500, ECOK1_4291.
* Pyruvate <=> (S)-Lactate. (S)-Lactate + 2 Ferricytochrome c <=> Pyruvate + 2 Ferrocytochrome c + 2 H+ (R00196, EC 1.1.2.3). Catalysed by L-lactate dehydrogenase (cytochrome): lldD (ECOK1_4049).
* Acetate <=> Acetyl adenylate. ATP + Acetate <=> Diphosphate + Acetyl adenylate (R00316, EC 6.2.1.1). Catalysed by acetyl-CoA synthetase: acsA.
* Acetyl adenylate <=> Acetyl-CoA. Acetyl adenylate + CoA <=> AMP + Acetyl-CoA (R00236, EC 6.2.1.1). Catalysed by acetyl-CoA synthetase: acsA.
* Acetaldehyde <=> Acetate. Acetaldehyde + NADP+ + H2O <=> Acetate + NADPH + H+ (R00711, EC 1.2.1.-). Catalysed by aldehyde dehydrogenase: aldB (ECOK1_4032).
* Methylphosphonate <=> alpha-D-Ribose 1-methylphosphonate 5-triphosphate. ATP + Methylphosphonate <=> alpha-D-Ribose 1-methylphosphonate 5-triphosphate + Adenine (R10185, EC 2.7.8.37). Catalysed by alpha-D-ribose 1-methylphosphonate 5-triphosphate synthase subunit PhnL: phnL (ECOK1_4609); alpha-D-ribose 1-methylphosphonate 5-triphosphate synthase subunit PhnI: phnI (ECOK1_4612); alpha-D-ribose 1-methylphosphonate 5-triphosphate synthase subunit PhnH: phnH (ECOK1_4613); alpha-D-ribose 1-methylphosphonate 5-triphosphate synthase subunit PhnG: phnG (ECOK1_4614).
* alpha-D-Ribose 1-methylphosphonate 5-triphosphate <=> alpha-D-Ribose 1-methylphosphonate 5-phosphate. alpha-D-Ribose 1-methylphosphonate 5-triphosphate + H2O <=> alpha-D-Ribose 1-methylphosphonate 5-phosphate + Diphosphate (R10186, EC 3.6.1.63). Catalysed by alpha-D-ribose 1-methylphosphonate 5-triphosphate diphosphatase: phnM (ECOK1_4608).
* alpha-D-Ribose 1-methylphosphonate 5-phosphate <=> alpha-D-Ribose 1,2-cyclic phosphate 5-phosphate. alpha-D-Ribose 1-methylphosphonate 5-phosphate + S-Adenosyl-L-methionine + Reduced acceptor <=> alpha-D-Ribose 1,2-cyclic phosphate 5-phosphate + Methane + L-Methionine + 5'-Deoxyadenosine + Acceptor (R10204, EC 4.7.1.1). Catalysed by alpha-D-ribose 1-methylphosphonate 5-phosphate C-P lyase: phnJ (ECOK1_4611).
* alpha-D-Ribose 1,2-cyclic phosphate 5-phosphate <=> D-Ribose 1,5-bisphosphate. alpha-D-Ribose 1,2-cyclic phosphate 5-phosphate + H2O <=> D-Ribose 1,5-bisphosphate (R10205, EC 3.1.4.55). Catalysed by phosphoribosyl 1,2-cyclic phosphate phosphodiesterase: phnP (ECOK1_4605).
* D-Ribose 1,5-bisphosphate <=> 5-Phospho-alpha-D-ribose 1-diphosphate. D-Ribose 1,5-bisphosphate + ATP <=> 5-Phospho-alpha-D-ribose 1-diphosphate + ADP (R06836, EC 2.7.4.23). Catalysed by ribose 1,5-bisphosphokinase: phnN (ECOK1_4607).
* (S)-Lactate <=> Lactoyl-CoA. Lactoyl-CoA + Propanoate <=> (S)-Lactate + Propanoyl-CoA (R01449, EC 2.8.3.1). Catalysed by propionate CoA-transferase: ECOK1_4540, ECOK1_4721.
* (R)-Lactate <=> Methylglyoxal. (R)-Lactate <=> Methylglyoxal + H2O (R09796, EC 4.2.1.130). Catalysed by D-lactate dehydratase / protein deglycase: hchA (ECOK1_2080).
* Methylglyoxal <=> Pyruvate. Methylglyoxal + NAD+ + H2O <=> Pyruvate + NADH + H+ (R00203, EC 1.2.1.22). Catalysed by lactaldehyde dehydrogenase / glycolaldehyde dehydrogenase: aldA.
* Acetyl phosphate <=> Acetate. Acetyl phosphate + H2O <=> Acetate + Orthophosphate (R00317, EC 3.6.1.7). Catalysed by acylphosphatase: ECOK1_1030.
* Pyruvate <=> Acetyl-CoA. Acetyl-CoA + Formate <=> CoA + Pyruvate (R00212, EC 2.3.1.54). Catalysed by formate C-acetyltransferase: pflB (ECOK1_0970), pflB (ECOK1_3541).
* Pyruvate <=> (S)-Lactate. (S)-Lactate + NAD+ <=> Pyruvate + NADH + H+ (R00703, EC 1.1.1.27). Catalysed by L-lactate dehydrogenase: ECOK1_4554.
* Pyruvate <=> (R)-Lactate. (R)-Lactate + NAD+ <=> Pyruvate + NADH + H+ (R00704, EC 1.1.1.28). Catalysed by D-lactate dehydrogenase (quinone): dld (ECOK1_2364); D-lactate dehydrogenase: ldhA (ECOK1_1567).
* Pyruvate <=> L-Cysteine. L-Cysteine + H2O <=> Hydrogen sulfide + Pyruvate + Ammonia (R00782, EC 4.4.1.13). Catalysed by cysteine-S-conjugate beta-lyase: metC; cysteine-S-conjugate beta-lyase: ECOK1_1089, malY, ECOK1_3217.
* L-Cystine <=> Thiocysteine. L-Cystine + H2O <=> Pyruvate + Ammonia + Thiocysteine (R02408, EC 4.4.1.13). Catalysed by cysteine-S-conjugate beta-lyase: metC; cysteine-S-conjugate beta-lyase: ECOK1_1089, malY, ECOK1_3217.
* L-Cysteate <=> 3-Sulfopyruvate. L-Cysteate + 2-Oxoglutarate <=> 3-Sulfopyruvate + L-Glutamate (R02433, EC 2.6.1.1). Catalysed by aspartate aminotransferase: aspC.
* D-Alanine <=> D-Alanyl-D-alanine. ATP + 2 D-Alanine <=> ADP + Orthophosphate + D-Alanyl-D-alanine (R01150, EC 6.3.2.4). Catalysed by D-alanine-D-alanine ligase: ddlB (ECOK1_0093), ddlA (ECOK1_0359).
* Pyruvate <=> Mercaptopyruvate. Mercaptopyruvate + Thioredoxin <=> Hydrogen sulfide + Pyruvate + Thioredoxin disulfide (R03105, EC 2.8.1.2). Catalysed by thiosulfate/3-mercaptopyruvate sulfurtransferase: sseA (ECOK1_2869).
* L-Cysteine <=> D-Cysteine (R00903, EC 5.1.1.10). Catalysed by amino-acid racemase: ECOK1_3243.
* D-Cysteine <=> Pyruvate. D-Cysteine + H2O <=> Hydrogen sulfide + Ammonia + Pyruvate (R01874, EC 4.4.1.15). Catalysed by D-cysteine desulfhydrase: dcyD (ECOK1_2036).
* Pyruvate <=> Acetate. Pyruvate + Ubiquinone + H2O <=> Acetate + Ubiquinol + CO2 (R03145, EC 1.2.5.1). Catalysed by pyruvate dehydrogenase (quinone): poxB (ECOK1_0873).
* 3-Sulfinylpyruvate <=> 3-Sulfino-L-alanine. 3-Sulfino-L-alanine + 2-Oxoglutarate <=> 3-Sulfinylpyruvate + L-Glutamate (R02619, EC 2.6.1.1). Catalysed by aspartate aminotransferase: aspC.
* L-Cysteine + [Enzyme]-cysteine <=> [Enzyme]-S-sulfanylcysteine. [Enzyme]-cysteine + L-Cysteine <=> [Enzyme]-S-sulfanylcysteine + L-Alanine (R07460, EC 2.8.1.7). Catalysed by cysteine desulfurase: iscS (ECOK1_2879).
* 3-Sulfino-L-alanine <=> Hypotaurine. 3-Sulfino-L-alanine <=> Hypotaurine + CO2 (R02466, EC 4.1.1.15). Catalysed by glutamate decarboxylase: gadB, ECOK1_3956.
* Taurine <=> L-Cysteate. L-Cysteate <=> Taurine + CO2 (R01682, EC 4.1.1.15). Catalysed by glutamate decarboxylase: gadB, ECOK1_3956.
* Pyruvate <=> (R)-Lactate. (R)-Lactate + Quinone <=> Pyruvate + Hydroquinone (R11591, EC 1.1.5.12). Catalysed by D-lactate dehydrogenase (quinone): dld.
* Mercaptopyruvate <=> L-Cysteine. L-Cysteine + 2-Oxoglutarate <=> Mercaptopyruvate + Glutamate (R00896, EC 2.6.1.1). Catalysed by aspartate aminotransferase: aspC.
* Methylglyoxal <=> Hydroxyacetone. Methylglyoxal + NADPH + H+ <=> Hydroxyacetone + NADP+ (R02528, EC 1.1.1.-). Catalysed by NADP-dependent alcohol dehydrogenase: yqhD (ECOK1_3427).
* Methylglyoxal <=> Hydroxyacetone. Methylglyoxal + NADH + H+ <=> Hydroxyacetone + NAD+ (R10718, EC 1.1.1.-). Catalysed by methylglyoxal reductase: ECOK1_1890.
* Phosphoenolpyruvate <=> Pyruvate. Nucleoside triphosphate + Pyruvate <=> NDP + Phosphoenolpyruvate (R02320, EC 2.7.1.40). Catalysed by pyruvate kinase: pykF, pykA.
* Oxaloacetate <=> L-Aspartate. L-Aspartate + H2O + Oxygen <=> Oxaloacetate + Ammonia + Hydrogen peroxide (R00357, EC 1.4.3.16). Catalysed by L-aspartate oxidase: nadB.
* 2-Oxoglutarate <=> Succinyl-CoA. 2-Oxoglutarate + CoA + NAD+ <=> Succinyl-CoA + CO2 + NADH + H+ (R08549, EC 1.2.1.105). Catalysed by 2-oxoglutarate dehydrogenase E1 component: sucA; dihydrolipoyl dehydrogenase: lpdA; 2-oxoglutarate dehydrogenase E2 component (dihydrolipoamide succinyltransferase): sucB.
* D-Glutamate <=> D-Glutamine. D-Glutamine + H2O <=> D-Glutamate + Ammonia (R01579, EC 3.5.1.2). Catalysed by glutaminase: ECOK1_0469, glsA.
* L-Glutamine <=> D-Glutamine (R00579, EC 5.1.1.10). Catalysed by amino-acid racemase: ECOK1_3243.
* 4-Hydroxybutanoic acid <=> Succinate semialdehyde. 4-Hydroxybutanoic acid + NAD+ <=> Succinate semialdehyde + NADH + H+ (R01644, EC 1.1.1.61). Catalysed by 4-hydroxybutyrate dehydrogenase / sulfolactaldehyde 3-reductase: ECOK1_4346.
* 2-Methylprop-2-enoyl-CoA <=> (S)-3-Hydroxyisobutyryl-CoA. 2-Methylprop-2-enoyl-CoA + H2O <=> (S)-3-Hydroxyisobutyryl-CoA (R04224, EC 4.2.1.17). Catalysed by 3-hydroxyacyl-CoA dehydrogenase / enoyl-CoA hydratase / 3-hydroxybutyryl-CoA epimerase: fadJ; 3-hydroxyacyl-CoA dehydrogenase / enoyl-CoA hydratase / 3-hydroxybutyryl-CoA epimerase / enoyl-CoA isomerase: fadB.
* (S)-Methylmalonate semialdehyde <=> L-3-Aminoisobutanoate. L-3-Aminoisobutanoate + 2-Oxoglutarate <=> (S)-Methylmalonate semialdehyde + L-Glutamate (R04188, EC 2.6.1.22). Catalysed by 4-aminobutyrate aminotransferase / (S)-3-amino-2-methylpropionate transaminase / 5-aminovalerate transaminase: gabT.
* (9Z,12Z,15Z)-Octadecatrienoic acid <=> Phosphatidylcholine. Phosphatidylcholine + H2O <=> 1-Acyl-sn-glycero-3-phosphocholine + (9Z,12Z,15Z)-Octadecatrienoic acid (R07859, EC 3.1.1.4). Catalysed by phospholipase A1/A2: pldA (ECOK1_4271).
* (9Z,12Z,15Z)-Octadecatrienoic acid <=> Phosphatidylcholine. Phosphatidylcholine + H2O <=> 2-Acyl-sn-glycero-3-phosphocholine + (9Z,12Z,15Z)-Octadecatrienoic acid (R07860, EC 3.1.1.32). Catalysed by phospholipase A1/A2: pldA.
* D-Phenylalanine <=> Phenylpyruvate. D-Phenylalanine + H2O + Quinone <=> Phenylpyruvate + Ammonia + Hydroquinone (R01374, EC 1.4.5.1). Catalysed by D-amino-acid dehydrogenase: dadA (ECOK1_1335).
* L-Phenylalanine <=> N-Acetyl-L-phenylalanine. Acetyl-CoA + L-Phenylalanine <=> CoA + N-Acetyl-L-phenylalanine (R00693, EC 2.3.1.53). Catalysed by L-phenylalanine/L-methionine N-acetyltransferase: ECOK1_3865.
* L-Phenylalanine <=> 2-Phenylacetamide. L-Phenylalanine + Oxygen <=> 2-Phenylacetamide + CO2 (R00698, EC 1.11.1.21). Catalysed by catalase-peroxidase: katG (ECOK1_4415).
* Mandelonitrile <=> Prunasin. Prunasin + H2O <=> Mandelonitrile + D-Glucose (R02558, EC 3.2.1.21). Catalysed by beta-glucosidase: bglX (ECOK1_2363).
* Prunasin <=> Amygdalin. Prunasin + D-Glucose <=> Amygdalin + H2O (R02985, EC 3.2.1.21). Catalysed by beta-glucosidase: bglX.
* Quercetin <=> Isoquercitrin. Isoquercitrin + H2O <=> Quercetin + beta-D-Glucose (R13065, EC 3.2.1.21). Catalysed by beta-glucosidase: bglX.
* 4-Coumaryl alcohol <=> p-Hydroxyphenyl lignin (R04007, EC 1.11.1.21). Catalysed by catalase-peroxidase: katG.
* Coniferyl alcohol <=> Guaiacyl lignin (R02596, EC 1.11.1.21). Catalysed by catalase-peroxidase: katG.
* Sinapyl alcohol <=> Syringyl lignin (R03919, EC 1.11.1.21). Catalysed by catalase-peroxidase: katG.
* Itaconate <=> Itaconyl-CoA. ATP + Itaconate + CoA <=> ADP + Orthophosphate + Itaconyl-CoA (R02404, EC 6.2.1.5). Catalysed by succinyl-CoA synthetase alpha subunit: sucD; succinyl-CoA synthetase beta subunit: sucC, ECOK1_4550.
* Glycerone phosphate <=> Methylglyoxal. Glycerone phosphate <=> Methylglyoxal + Orthophosphate (R01016, EC 4.2.3.3). Catalysed by methylglyoxal synthase: mgsA (ECOK1_1023).
* D-Ribulose 5-phosphate <=> D-Ribulose. ATP + D-Ribulose <=> ADP + D-Ribulose 5-phosphate (R01526, EC 2.7.1.16). Catalysed by L-ribulokinase: araB (ECOK1_0062).
* GTP <=> GMP. GTP + H2O <=> GMP + Diphosphate (R00426, EC 3.6.1.9). Catalysed by nucleoside triphosphate diphosphatase: ECOK1_3155.
* GTP <=> Guanosine 3'-diphosphate 5'-triphosphate. ATP + GTP <=> AMP + Guanosine 3'-diphosphate 5'-triphosphate (R00429, EC 2.7.6.5). Catalysed by GTP pyrophosphokinase: relA (ECOK1_3158); GTP diphosphokinase / guanosine-3',5'-bis(diphosphate) 3'-diphosphatase: spoT (ECOK1_4092).
* Guanosine 3'-diphosphate 5'-triphosphate <=> Guanosine 3',5'-bis(diphosphate). Guanosine 3'-diphosphate 5'-triphosphate + H2O <=> Guanosine 3',5'-bis(diphosphate) + Orthophosphate (R03409, EC 3.6.1.11, 3.6.1.40). Catalysed by exopolyphosphatase / guanosine-5'-triphosphate,3'-diphosphate pyrophosphatase: ppx (ECOK1_2798), gppA (ECOK1_4224).
* Guanosine 3',5'-bis(diphosphate) <=> GDP. Guanosine 3',5'-bis(diphosphate) + H2O <=> GDP + Diphosphate (R00336, EC 3.1.7.2). Catalysed by GTP diphosphokinase / guanosine-3',5'-bis(diphosphate) 3'-diphosphatase: spoT.
* GDP <=> GTP. GTP + Pyruvate <=> GDP + Phosphoenolpyruvate (R00430, EC 2.7.1.40). Catalysed by pyruvate kinase: pykF, pykA.
* GTP <=> 3',5'-Cyclic GMP. GTP <=> 3',5'-Cyclic GMP + Diphosphate (R00434, EC 4.6.1.1). Catalysed by adenylate cyclase, class 1: cyaA (ECOK1_4253).
* GMP <=> Guanosine. ATP + Guanosine <=> ADP + GMP (R01228, EC 2.7.1.73). Catalysed by inosine kinase: gsk (ECOK1_0459).
* Guanine <=> GMP. GMP + Diphosphate <=> Guanine + 5-Phospho-alpha-D-ribose 1-diphosphate (R01229, EC 2.4.2.22, 2.4.2.8). Catalysed by hypoxanthine phosphoribosyltransferase: hpt (ECOK1_0127); xanthine phosphoribosyltransferase: gpt (ECOK1_0261).
* Xanthine <=> Xanthosine 5'-phosphate. Xanthosine 5'-phosphate + Diphosphate <=> Xanthine + 5-Phospho-alpha-D-ribose 1-diphosphate (R02142, EC 2.4.2.22, 2.4.2.8). Catalysed by hypoxanthine phosphoribosyltransferase: hpt; xanthine phosphoribosyltransferase: gpt.
* Xanthosine 5'-phosphate <=> Xanthosine. Xanthosine 5'-phosphate + H2O <=> Xanthosine + Orthophosphate (R02719, EC 3.1.3.5). Catalysed by 5'-nucleotidase: nagD; 5'/3'-nucleotidase: surE; 5'-nucleotidase / UDP-sugar diphosphatase: ushA.
* Xanthosine <=> Xanthine. Xanthosine + Orthophosphate <=> Xanthine + alpha-D-Ribose 1-phosphate (R02297, EC 2.4.2.1). Catalysed by purine-nucleoside phosphorylase: xapA; purine-nucleoside phosphorylase: deoD; purine/pyrimidine-nucleoside phosphorylase: ECOK1_0370.
* dGTP <=> dGMP. dGTP + H2O <=> dGMP + Diphosphate (R01855, EC 3.6.1.-). Catalysed by XTP/dITP diphosphohydrolase: rdgB (ECOK1_3342).
* dGTP <=> Deoxyguanosine. dGTP + H2O <=> Deoxyguanosine + Triphosphate (R01856, EC 3.1.5.1). Catalysed by dGTPase: dgt (ECOK1_0163).
* Deoxyguanosine <=> dGMP. dGMP + H2O <=> Deoxyguanosine + Orthophosphate (R01968, EC 3.1.3.5, 3.1.3.89). Catalysed by 5'-nucleotidase: nagD; 5'/3'-nucleotidase: surE; 5'-nucleotidase: ECOK1_0518, ECOK1_3018, ECOK1_4890; 5'-deoxynucleotidase: yfbR (ECOK1_2524); 5'-nucleotidase / UDP-sugar diphosphatase: ushA.
* Deoxyguanosine <=> Guanine. Deoxyguanosine + Orthophosphate <=> Guanine + 2-Deoxy-D-ribose 1-phosphate (R01969, EC 2.4.2.1). Catalysed by purine-nucleoside phosphorylase: xapA; purine-nucleoside phosphorylase: deoD.
* GTP <=> dGTP. GTP + Formate <=> dGTP + CO2 + H2O (R11633, EC 1.1.98.6). Catalysed by ribonucleoside-triphosphate reductase (formate): nrdD (ECOK1_4754).
* Dihydrofolate <=> Folate. Dihydrofolate + NAD+ <=> Folate + NADH + H+ (R02235, EC 1.5.1.3). Catalysed by dihydrofolate reductase: folA.
* Folate <=> Tetrahydrofolate. Tetrahydrofolate + 2 NAD+ <=> Folate + 2 NADH + 2 H+ (R00937, EC 1.5.1.3). Catalysed by dihydrofolate reductase: folA.
* Tetrahydrofolate <=> 10-Formyltetrahydrofolate. 10-Formyltetrahydrofolate + H2O <=> Formate + Tetrahydrofolate (R00944, EC 3.5.1.10). Catalysed by formyltetrahydrofolate deformylase: purU (ECOK1_1386).
* Folinic acid <=> 5,10-Methenyltetrahydrofolate. ATP + Folinic acid + H+ <=> ADP + Orthophosphate + 5,10-Methenyltetrahydrofolate (R02301, EC 6.3.3.2). Catalysed by 5-formyltetrahydrofolate cyclo-ligase: ECOK1_3298.
* Tetrahydrofolate <=> 10-Formyltetrahydrofolate. L-Methionyl-tRNA + 10-Formyltetrahydrofolate <=> Tetrahydrofolate + N-Formylmethionyl-tRNA (R03940, EC 2.1.2.9). Catalysed by methionyl-tRNA formyltransferase: fmt (ECOK1_3707).
* Tetrahydrofolate <=> 5,10-Methenyltetrahydrofolate. 5'-Phosphoribosylglycinamide + 5,10-Methenyltetrahydrofolate + H2O <=> 5'-Phosphoribosyl-N-formylglycinamide + Tetrahydrofolate (R04326, EC 2.1.2.2). Catalysed by phosphoribosylglycinamide formyltransferase 1: purN.
* Folate <=> Tetrahydrofolate. Tetrahydrofolate + 2 NADP+ <=> Folate + 2 NADPH + 2 H+ (R00940, EC 1.5.1.3). Catalysed by dihydrofolate reductase: folA.
* Dihydrofolate <=> Folate. Dihydrofolate + NADP+ <=> Folate + NADPH + H+ (R02236, EC 1.5.1.3). Catalysed by dihydrofolate reductase: folA.
* Hydrogen sulfide <=> Thiosulfate. Thiosulfate + Menaquinol <=> Sulfite + Hydrogen sulfide + Menaquinone (R10149, EC 1.8.5.5). Catalysed by thiosulfate reductase cytochrome b subunit: ECOK1_1790.
* Thiosulfate <=> Sulfite. Thiosulfate + Cyanide ion <=> Sulfite + Thiocyanate (R01931, EC 2.8.1.1). Catalysed by thiosulfate/3-mercaptopyruvate sulfurtransferase: sseA; thiosulfate sulfurtransferase: glpE (ECOK1_3840); thiosulfate sulfurtransferase: pspE (ECOK1_1523).
* P1,P4-Bis(5'-adenosyl)tetraphosphate <=> ADP. P1,P4-Bis(5'-adenosyl)tetraphosphate + H2O <=> 2 ADP (R00125, EC 3.6.1.41). Catalysed by bis(5'-nucleosyl)-tetraphosphatase (symmetrical): apaH (ECOK1_0049).
* AMP <=> Adenine. AMP + H2O <=> Adenine + D-Ribose 5-phosphate (R00182, EC 3.2.2.4). Catalysed by AMP nucleosidase: amn (ECOK1_2159); pyrimidine/purine-5'-nucleotide nucleosidase: ECOK1_3171.
* Adenosine <=> Adenine. Adenosine + Orthophosphate <=> Adenine + alpha-D-Ribose 1-phosphate (R01561, EC 2.4.2.1). Catalysed by purine-nucleoside phosphorylase: xapA; purine-nucleoside phosphorylase: deoD; purine-nucleoside/S-methyl-5'-thioadenosine phosphorylase / adenosine deaminase: ECOK1_2939; purine/pyrimidine-nucleoside phosphorylase: ECOK1_0370.
* AMP <=> Adenine. AMP + Diphosphate <=> Adenine + 5-Phospho-alpha-D-ribose 1-diphosphate (R00190, EC 2.4.2.7). Catalysed by adenine phosphoribosyltransferase: apt (ECOK1_0451).
* ATP <=> AMP. ATP + H2O <=> AMP + Diphosphate (R00087, EC 3.6.1.9). Catalysed by nucleoside triphosphate diphosphatase: ECOK1_3155.
* ATP <=> 3',5'-Cyclic AMP. ATP <=> 3',5'-Cyclic AMP + Diphosphate (R00089, EC 4.6.1.1). Catalysed by adenylate cyclase, class 1: cyaA.
* 3',5'-Cyclic AMP <=> AMP. 3',5'-Cyclic AMP + H2O <=> AMP (R00191, EC 3.1.4.53). Catalysed by 3',5'-cyclic-AMP phosphodiesterase: icc (ECOK1_3460).
* dATP <=> dADP. dATP + Pyruvate <=> dADP + Phosphoenolpyruvate (R01138, EC 2.7.1.40). Catalysed by pyruvate kinase: pykF, pykA.
* dADP <=> dAMP. ATP + dAMP <=> ADP + dADP (R01547, EC 2.7.4.3). Catalysed by adenylate kinase: adk.
* dAMP <=> Deoxyadenosine. dAMP + H2O <=> Deoxyadenosine + Orthophosphate (R02088, EC 3.1.3.5, 3.1.3.89). Catalysed by 5'-nucleotidase: nagD; 5'/3'-nucleotidase: surE; 5'-nucleotidase: ECOK1_0518, ECOK1_3018, ECOK1_4890; 5'-deoxynucleotidase: yfbR; 5'-nucleotidase / UDP-sugar diphosphatase: ushA.
* Deoxyadenosine <=> Deoxyinosine. Deoxyadenosine + H2O <=> Deoxyinosine + Ammonia (R02556, EC 3.5.4.4). Catalysed by adenosine deaminase: add.
* Deoxyadenosine <=> Adenine. Deoxyadenosine + Orthophosphate <=> Adenine + 2-Deoxy-D-ribose 1-phosphate (R02557, EC 2.4.2.1). Catalysed by purine-nucleoside phosphorylase: xapA; purine-nucleoside phosphorylase: deoD.
* ATP <=> dATP. ATP + Formate <=> dATP + CO2 + H2O (R11634, EC 1.1.98.6). Catalysed by ribonucleoside-triphosphate reductase (formate): nrdD.
* Methanesulfonic acid <=> Sulfite. Methanesulfonic acid + Reduced FMN + Oxygen <=> FMN + Sulfite + H2O + Formaldehyde (R10206, EC 1.14.14.34, 1.14.14.5). Catalysed by FMN reductase: ECOK1_1004; alkanesulfonate monooxygenase: ssuD (ECOK1_1002).
* Dimethyl sulfide <=> Dimethyl sulfoxide. Dimethyl sulfide + Menaquinone + H2O <=> Dimethyl sulfoxide + Menaquinol (R09501, EC 1.8.5.3). Catalysed by anaerobic dimethyl sulfoxide reductase subunit A: dmsA (ECOK1_0919); anaerobic dimethyl sulfoxide reductase subunit B: dmsB_1 (ECOK1_0920); anaerobic dimethyl sulfoxide reductase subunit C: dmsC (ECOK1_0921).
* L-Methionine <=> L-Methionine S-oxide. L-Methionine + Thioredoxin disulfide + H2O <=> L-Methionine S-oxide + Thioredoxin (R02025, EC 1.8.4.14). Catalysed by L-methionine (R)-S-oxide reductase: ECOK1_1949.
* Cob(I)yrinate a,c diamide <=> Adenosyl cobyrinate a,c diamide. Cob(I)yrinate a,c diamide + ATP <=> Adenosyl cobyrinate a,c diamide + Triphosphate (R05220, EC 2.5.1.17). Catalysed by cob(I)alamin adenosyltransferase: btuR.
* 1-(5'-Phosphoribosyl)-5-amino-4-imidazolecarboxamide <=> 5-Amino-4-imidazolecarboxyamide. 1-(5'-Phosphoribosyl)-5-amino-4-imidazolecarboxamide + Diphosphate <=> 5-Amino-4-imidazolecarboxyamide + 5-Phospho-alpha-D-ribose 1-diphosphate (R04378, EC 2.4.2.7). Catalysed by adenine phosphoribosyltransferase: apt.
* IMP <=> Inosine. ATP + Inosine <=> ADP + IMP (R01131, EC 2.7.1.73). Catalysed by inosine kinase: gsk.
* Hypoxanthine <=> Adenine. Adenine + H2O <=> Hypoxanthine + Ammonia (R01244, EC 3.5.4.2). Catalysed by adenine deaminase: ade (ECOK1_4118).
* Hypoxanthine <=> Deoxyinosine. Deoxyinosine + Orthophosphate <=> Hypoxanthine + 2-Deoxy-D-ribose 1-phosphate (R02748, EC 2.4.2.1). Catalysed by purine-nucleoside phosphorylase: xapA; purine-nucleoside phosphorylase: deoD.
* IMP <=> Hypoxanthine. IMP + Diphosphate <=> Hypoxanthine + 5-Phospho-alpha-D-ribose 1-diphosphate (R01132, EC 2.4.2.8). Catalysed by hypoxanthine phosphoribosyltransferase: hpt.
* IMP <=> GMP. IMP + Ammonia + NADP+ <=> GMP + NADPH + H+ (R01134, EC 1.7.1.7). Catalysed by GMP reductase: guaC (ECOK1_0104).
* Dimethylallyl diphosphate <=> tRNA containing 6-isopentenyladenosine. Dimethylallyl diphosphate + tRNA adenine <=> Diphosphate + tRNA containing 6-isopentenyladenosine (R01122, EC 2.5.1.75). Catalysed by tRNA dimethylallyltransferase: miaA (ECOK1_4685).
* 3-Methyl-2-oxobutanoic acid <=> L-Valine. L-Valine + Pyruvate <=> 3-Methyl-2-oxobutanoic acid + L-Alanine (R01215, EC 2.6.1.66). Catalysed by valine--pyruvate aminotransferase: avtA (ECOK1_4019); alanine-synthesizing transaminase: ECOK1_2523.
* 2-Oxobutanoate <=> Propanoyl-CoA. 2-Oxobutanoate + CoA <=> Propanoyl-CoA + Formate (R06987, EC 2.3.1.54). Catalysed by formate C-acetyltransferase: pflB.

The pathway described above: Metabolic pathways - Escherichia coli O18:K1:H7 IHE3034 (ExPEC)
KEGG pathway eih01100
